Glycine, serine and threonine metabolism in an organism or community that the file does not name
Subsystem of bin15.fa_assembly.RAST.mdl (vicru93/Community-scale-metabolic-modelling-in-AD), a genome-scale metabolic model of an organism or community that the file does not name. It holds 17 reactions and 37 genes.
The model file names no subsystems; reactions are grouped by the subsystem or pathway that their identifiers have in BiGG, VMH, KEGG or MetaCyc, so a group may be only a fragment of its pathway.

reaction | equation | compartment | EC | gene rule | PMID
ATP:L-aspartate 4-phosphotransferase | ATP + L-Aspartate ⇌ ADP + 4-Phospho-L-aspartate | cytosol | 2.7.2.4 | bin15.fa_assembly.RAST.CDS.1109_mRNA and bin15.fa_assembly.RAST.CDS.1109 | -
L-Aspartate-4-semialdehyde:NADP+ oxidoreductase (phosphorylating) | NADPH + H+ + 4-Phospho-L-aspartate → NADP + Phosphate + L-Aspartate4-semialdehyde | cytosol | 1.2.1.11 | bin15.fa_assembly.RAST.CDS.1463 and bin15.fa_assembly.RAST.CDS.1463_mRNA | -
L-Homoserine:NAD+ oxidoreductase | NADH + H+ + L-Aspartate4-semialdehyde → L-Homoserine + NAD | cytosol | 1.1.1.3 | - | -
ATP:L-homoserine O-phosphotransferase | ATP + L-Homoserine → O-Phospho-L-homoserine + ADP + H+ | cytosol | 2.7.1.39 | - | -
O-phospho-L-homoserine phosphate-lyase (adding water;L-threonine-forming) | H2O + O-Phospho-L-homoserine → Phosphate + L-Threonine | cytosol | 4.2.3.1, 4.2.99.2 | - | -
L-threonine ammonia-lyase (2-oxobutanoate-forming) | L-Threonine → NH3 + 2-Oxobutyrate | cytosol | 4.3.1.19 | bin15.fa_assembly.RAST.CDS.436 | -
O-phospho-L-serine phosphohydrolase | H2O + phosphoserine → Phosphate + L-Serine | cytosol | 3.1.3.3 | bin15.fa_assembly.RAST.CDS.876 and bin15.fa_assembly.RAST.CDS.876_mRNA | -
L-serine ammonia-lyase | L-Serine → NH3 + Pyruvate | cytosol | 4.3.1.19, 4.3.1.17 | bin15.fa_assembly.RAST.CDS.436 or (bin15.fa_assembly.RAST.CDS.1238_mRNA and bin15.fa_assembly.RAST.CDS.1497 and bin15.fa_assembly.RAST.CDS.1496 and bin15.fa_assembly.RAST.CDS.1496_mRNA and bin15.fa_assembly.RAST.CDS.1497_mRNA and bin15.fa_assembly.RAST.CDS.1238) | -
L-Serine:pyruvate aminotransferase | Pyruvate + L-Serine ⇌ L-Alanine + Hydroxypyruvate | cytosol | 2.6.1.51 | bin15.fa_assembly.RAST.CDS.1481_mRNA and bin15.fa_assembly.RAST.CDS.1429_mRNA and bin15.fa_assembly.RAST.CDS.1429 and bin15.fa_assembly.RAST.CDS.1481 | -
L-Serine:glyoxylate aminotransferase | Glyoxalate + L-Serine ⇌ Glycine + Hydroxypyruvate | cytosol | 2.6.1.45 | bin15.fa_assembly.RAST.CDS.1047_mRNA and bin15.fa_assembly.RAST.CDS.1047 | -
5,10-Methylenetetrahydrofolate:glycine hydroxymethyltransferase | H2O + Glycine + 5-10-Methylenetetrahydrofolate ⇌ L-Serine + Tetrahydrofolate | cytosol | 2.1.2.1 | bin15.fa_assembly.RAST.CDS.924_mRNA and bin15.fa_assembly.RAST.CDS.924 | -
L-serine hydro-lyase [adding 1-C-(indol-3-yl)glycerol 3-phosphate; L-tryptophan and glyceraldehyde-3-phosphate-forming] | L-Serine + Indoleglycerol phosphate → H2O + L-Tryptophan + Glyceraldehyde3-phosphate | cytosol | 4.2.1.20 | bin15.fa_assembly.RAST.CDS.141_mRNA and bin15.fa_assembly.RAST.CDS.140_mRNA and bin15.fa_assembly.RAST.CDS.141 and bin15.fa_assembly.RAST.CDS.140 | -
S-aminomethyldihydrolipoylprotein:(6S)-tetrahydrofolate aminomethyltransferase (ammonia-forming) | Tetrahydrofolate + S-Aminomethyldihydrolipoylprotein → NH3 + 5-10-Methylenetetrahydrofolate + Dihydrolipolprotein | cytosol | 2.1.2.10 | bin15.fa_assembly.RAST.CDS.129 and bin15.fa_assembly.RAST.CDS.780_mRNA and bin15.fa_assembly.RAST.CDS.129_mRNA and bin15.fa_assembly.RAST.CDS.780 | -
glycine:oxygen oxidoreductase (deaminating) | H2O + O2 + Glycine → NH3 + H2O2 + Glyoxalate | cytosol | 1.4.3.3, 1.4.3.19, 1.4.3.2 | bin15.fa_assembly.RAST.CDS.845 and bin15.fa_assembly.RAST.CDS.845_mRNA | -
glycine:lipoylprotein oxidoreductase (decarboxylating and acceptor-aminomethylating) | Glycine + H+ + Lipoylprotein → CO2 + S-Aminomethyldihydrolipoylprotein | cytosol | 1.4.4.2 | (bin15.fa_assembly.RAST.CDS.782 and bin15.fa_assembly.RAST.CDS.782_mRNA) or (bin15.fa_assembly.RAST.CDS.781 and bin15.fa_assembly.RAST.CDS.781_mRNA) | -
D-serine ammonia-lyase | D-Serine → NH3 + Pyruvate | cytosol | 4.3.1.18 | bin15.fa_assembly.RAST.CDS.68_mRNA and bin15.fa_assembly.RAST.CDS.68 | -
S-Adenosyl-L-methionine:glycine N-methyltransferase | S-Adenosyl-homocysteine + H+ + Sarcosine → S-Adenosyl-L-methionine + Glycine | cytosol | 2.1.1.156, 2.1.1.162, 2.1.1.20 | - | -